One subsystem of Pantoea.dispersa_22_model (LanCong07/maize), a genome-scale metabolic model of Pantoea dispersa: 3 reactions and 1 gene.
The model file names no subsystems; reactions are grouped by the subsystem or pathway that their identifiers have in BiGG, VMH, KEGG or MetaCyc, so a group may be only a fragment of its pathway.

1. Glycine Cleavage System, EC 1.4.4.2, 1.8.1.4, 2.1.2.10
   Glycine + Nicotinamide adenine dinucleotide + 5,6,7,8-Tetrahydrofolate → CO2 + 5,10-Methylenetetrahydrofolate + Nicotinamide adenine dinucleotide - reduced + Ammonium  (cytosol)
   Genes: bin3_SPAdes_re_assembly_contigs_fa_22

2. Methylenetetrahydrofolate dehydrogenase (NADP), EC 1.5.1.5
   5,10-Methylenetetrahydrofolate + Nicotinamide adenine dinucleotide phosphate ⇌ 5,10-Methenyltetrahydrofolate + Nicotinamide adenine dinucleotide phosphate - reduced  (cytosol)

3. Methenyltetrahydrofolate cyclohydrolase, EC 1.5.1.15, 3.5.4.9
   H2O + 5,10-Methenyltetrahydrofolate ⇌ 10-Formyltetrahydrofolate + H+  (cytosol)

Subsystem: Folate Metabolism